DV (univieCUBE/ScyNet): genome-scale metabolic model of an organism or community that the file does not name
File koch_com_model_wo_fraction_rxns.xml in the GitHub repository univieCUBE/ScyNet.

The model has 355 reactions, 327 metabolites and 0 genes. Metabolites by compartment: dv_Internal_Species 99, mb_Internal_Species 96, mh_Internal_Species 95, medium 13, dv_External_Species 10, mb_External_Species 6, mh_External_Species 5, fraction_reaction 3.
The model file names no subsystems; reactions are grouped by the subsystem or pathway that their identifiers have in BiGG, VMH, KEGG or MetaCyc, so a group may be only a fragment of its pathway.

Subsystems (reactions, genes):
- Reactions with no subsystem: 286, 0
- Transport: 49, 0
- Exchange and demand reactions: 20, 0